One subsystem of Gut microbiome atlas model msp_0092, a genome-scale metabolic model of Sutterella wadsworthensis 1 (metagenomic species pangenome msp_0092): 11 reactions.
The model file names no subsystems; reactions are grouped by the subsystem or pathway that their identifiers have in BiGG, VMH, KEGG or MetaCyc, so a group may be only a fragment of its pathway.

1. 2-Acetolactate pyruvate-lyase (carboxylating), EC 2.2.1.6, 4.1.3.18
   2 Pyruvate + H+ -> CO2 + ALCTT  (cytosol)

2. 2,3-Dihydroxy-3-methylbutanoate hydro-lyase, EC 4.2.1.9
   2,3-Dihydroxy-isovalerate -> H2O + 3-Methyl-2-oxobutanoate  (cytosol)

3. 5,10-Methylenetetrahydrofolate:3-methyl-2-oxobutanoate, EC 2.1.2.11
   H2O + 3-Methyl-2-oxobutanoate + 5-10-Methylenetetrahydrofolate <-> Tetrahydrofolate + 2-Dehydropantoate  (cytosol)

4. ATP:pantothenate 4'-phosphotransferase, EC 2.7.1.33, 2.7.1.34
   ATP + Pantetheine -> ADP + Phosphopantetheine  (cytosol)

5. ATP:pantetheine-4'-phosphate adenylyltransferase, EC 2.7.7.3
   ATP + Phosphopantetheine <-> PPi + Dephospho-CoA  (cytosol)

6. ATP:dephospho-CoA 3'-phosphotransferase, EC 2.7.1.24
   ATP + Dephospho-CoA -> ADP + CoA  (cytosol)

7. ATP:pantothenate 4'-phosphotransferase, EC 2.7.1.33
   ATP + N-Pantothenoylcysteine <-> ADP + (R)-4'-Phosphopantothenoyl-L-cysteine  (cytosol)

8. N-[(R)-4'-Phosphopantothenoyl]-L-cysteine carboxy-lyase, EC 4.1.1.36
   H+ + (R)-4'-Phosphopantothenoyl-L-cysteine -> CO2 + Phosphopantetheine  (cytosol)

9. CoA:apo-[acyl-carrier-protein] pantetheinephosphotransferase, EC 2.7.8.7
   CoA + apo-ACP -> Adenosine 3-5-bisphosphate + ACP  (cytosol)

10. ATP:pantothenate 4'-phosphotransferase, EC 2.7.1.33
   ATP + PAN -> ADP + 4-phosphopantothenate  (cytosol)

11. phosphopantothenate-cysteine ligase, EC 6.3.2.5
   CTP + L-Cysteine + 4-phosphopantothenate -> PPi + CMP + (R)-4'-Phosphopantothenoyl-L-cysteine  (cytosol)

Subsystem: Pantothenate and CoA biosynthesis